Fructose and mannose metabolism in an organism or community that the file does not name
Subsystem of 2015_04_24_model (marichards/methanococcus), a genome-scale metabolic model of an organism or community that the file does not name. It holds 10 reactions and 3 genes.
The model file names no subsystems; reactions are grouped by the subsystem or pathway that their identifiers have in BiGG, VMH, KEGG or MetaCyc, so a group may be only a fragment of its pathway.

1. D-Mannose 6-phosphate 1,6-phosphomutase (rxn01329_c0), EC 5.4.2.8
   D-mannose-6-phosphate ⇌ D-Mannose1-phosphate  (cytosol)
   Genes: mmp1372 or mmp1077

2. GTP:alpha-D-mannose-1-phosphate guanylyltransferase (rxn00641_c0), EC 2.7.7.13
   GTP + D-Mannose1-phosphate ⇌ PPi + GDP-mannose  (cytosol)

3. GDPmannose 4,6-hydro-lyase (rxn00642_c0), EC 4.2.1.47
   GDP-mannose ⇌ H2O + GDP-4-dehydro-D-rhamnose  (cytosol)

4. GDP-L-fucose:NADP+ 4-oxidoreductase (3,5-epimerizing) (rxn03962_c0), EC 1.1.1.271
   NADP + GDP-L-fucose ⇌ H + NADPH + GDP-4-dehydro-D-rhamnose  (cytosol)

5. D-Mannose-6-phosphate ketol-isomerase (rxn00559_c0), EC 5.3.1.8
   D-mannose-6-phosphate ⇌ D-fructose-6-phosphate  (cytosol)

6. ATP:6-deoxy-L-galactose 1-phosphotransferase (rxn02262_c0), EC 2.7.1.52
   ATP + L-Fucose ⇌ ADP + L-Fucose1-phosphate  (cytosol)

7. GTP:L-fucose-1-phosphate guanylyltransferase (rxn01431_c0), EC 2.7.7.30
   GTP + L-Fucose1-phosphate ⇌ PPi + GDP-L-fucose  (cytosol)

8. L-Fucose ketol-isomerase (rxn02263_c0), EC 5.3.1.25
   L-Fucose ⇌ L-Fuculose  (cytosol)

9. ATP:L-fuculose 1-phosphotransferase (rxn02319_c0), EC 2.7.1.51
   ATP + L-Fuculose ⇌ ADP + L-Fuculose1-phosphate  (cytosol)

10. L-Fuculose-1-phosphate lactaldehyde-lyase (rxn01620_c0), EC 4.1.2.17
   L-Fuculose1-phosphate ⇌ Glycerone-phosphate + L-Lactaldehyde  (cytosol)
   Genes: mmp1187